A KEGG organism pathway
Organism: Mesorhizobium sp. PAMC28654 (Prokaryotes > Bacteria > Alphaproteobacteria > Mesorhizobium)
Projected from a reference pathway through KEGG orthologs, so not all of it need apply to this organism.
Only part of this genome's gene assignments is listed here.

Reaction sequence 1 (genes listed for only part of it):
1. L-Valine <=> 3-Methyl-2-oxobutanoic acid. L-Valine + 2-Oxoglutarate <=> 3-Methyl-2-oxobutanoic acid + L-Glutamate (R01214, EC 2.6.1.42). Catalysed by branched-chain amino acid aminotransferase: LGH82_10215.
2. 3-Methyl-2-oxobutanoic acid => 2-Dehydropantoate. 5,10-Methylenetetrahydrofolate + 3-Methyl-2-oxobutanoic acid + H2O <=> Tetrahydrofolate + 2-Dehydropantoate (R01226, EC 2.1.2.11). Catalysed by 3-methyl-2-oxobutanoate hydroxymethyltransferase: panB (LGH82_06645).
3. 2-Dehydropantoate <=> (R)-Pantoate. Reaction R02472.
4. New starting compound: L-Aspartate => beta-Alanine. Reaction R00489.
5. (R)-Pantoate + beta-Alanine => Pantothenate. ATP + (R)-Pantoate + beta-Alanine <=> AMP + Diphosphate + Pantothenate (R02473, EC 6.3.2.1). Catalysed by pantoate--beta-alanine ligase: panC (LGH82_06650).

Further reactions:
  Pantothenate => D-4'-Phosphopantothenate. ATP + Pantothenate <=> ADP + D-4'-Phosphopantothenate (R03018, EC 2.7.1.33). Catalysed by type I pantothenate kinase: coaA (LGH82_16960).
  Dephospho-CoA => CoA. ATP + Dephospho-CoA <=> ADP + CoA (R00130, EC 2.7.1.24). Catalysed by dephospho-CoA kinase: coaE (LGH82_19655).
  3-Aminopropanal => beta-Alanine. 3-Aminopropanal + NAD+ + H2O <=> beta-Alanine + NADH + H+ (R00904, EC 1.2.1.3). Catalysed by aldehyde dehydrogenase (NAD+): LGH82_29285.
  Pantetheine 4'-phosphate <=> Dephospho-CoA. Dephospho-CoA + H2O <=> Pantetheine 4'-phosphate + AMP (R03036, EC 3.6.1.9). Catalysed by nucleoside triphosphate diphosphatase: mazG (LGH82_04160).
  CoA + Apo-[acyl-carrier protein] => Acyl-carrier protein + Adenosine 3',5'-bisphosphate. CoA + Apo-[acyl-carrier protein] <=> Adenosine 3',5'-bisphosphate + Acyl-carrier protein (R01625, EC 2.7.8.7). Catalysed by holo-[acyl-carrier protein] synthase: acpS (LGH82_09805).
  Pyruvate => (S)-2-Acetolactate. (S)-2-Acetolactate + CO2 <=> 2 Pyruvate (R00226, EC 2.2.1.6). Catalysed by acetolactate synthase I/II/III large subunit: LGH82_16130, LGH82_23685; acetolactate synthase I/III small subunit: ilvN (LGH82_32910).
  (S)-2-Acetolactate => (R)-2,3-Dihydroxy-3-methylbutanoate. (R)-2,3-Dihydroxy-3-methylbutanoate + NADP+ <=> (S)-2-Acetolactate + NADPH + H+ (R04439, EC 1.1.1.86). Catalysed by ketol-acid reductoisomerase: ilvC (LGH82_33015).
  (R)-2,3-Dihydroxy-3-methylbutanoate => 3-Methyl-2-oxobutanoic acid. (R)-2,3-Dihydroxy-3-methylbutanoate <=> 3-Methyl-2-oxobutanoic acid + H2O (R04441, EC 4.2.1.9). Catalysed by dihydroxy-acid dehydratase: ilvD (LGH82_01170), ilvD (LGH82_15280).
  5,6-Dihydrouracil <=> Uracil. 5,6-Dihydrouracil + NAD+ <=> Uracil + NADH + H+ (R00977, EC 1.3.1.1). Catalysed by dihydropyrimidine dehydrogenase (NAD+) subunit PreA: preA (LGH82_32075).
  5,6-Dihydrouracil => 3-Ureidopropionate. 5,6-Dihydrouracil + H2O <=> 3-Ureidopropionate (R02269, EC 3.5.2.2). Catalysed by dihydropyrimidinase: hydA (LGH82_12780), hydA (LGH82_32145).
  Pantetheine => Pantetheine 4'-phosphate. ATP + Pantetheine <=> ADP + Pantetheine 4'-phosphate (R02971, EC 2.7.1.33). Catalysed by type I pantothenate kinase: coaA.
  N-((R)-Pantothenoyl)-L-cysteine => (R)-4'-Phosphopantothenoyl-L-cysteine. ATP + N-((R)-Pantothenoyl)-L-cysteine <=> ADP + (R)-4'-Phosphopantothenoyl-L-cysteine (R04391, EC 2.7.1.33). Catalysed by type I pantothenate kinase: coaA.

This pathway is Pantothenate and CoA biosynthesis - Mesorhizobium sp. PAMC28654.
KEGG pathway mesi00770
Class: Metabolism > Metabolism of cofactors and vitamins

Modules complete in this genome:
  Valine/isoleucine biosynthesis, pyruvate => valine / 2-oxobutanoate => isoleucine (M00019)
  Pyrimidine degradation, uracil => beta-alanine, thymine => 3-aminoisobutanoate (M00046)
